# Ribosome - Leishmania sp. Ghana 2012 LV757
KEGG pathway leis03010
Organism: Leishmania sp. Ghana 2012 LV757 (Eukaryotes > Protists > Euglenozoa > Kinetoplasts)
The steps and any description are KEGG's general ones. This genome's genes are matched to them by orthology.
Class: Genetic Information Processing > Translation

[Genes]
- GH5_00415 (94176060): large subunit ribosomal protein L10Ae [K02865]
- GH5_07079 (94182347): large subunit ribosomal protein L10Ae [K02865]
- GH5_07699 (94182927): large subunit ribosomal protein L10e [K02866]
- GH5_07719 (94182946): large subunit ribosomal protein L10e [K02866]
- GH5_03386 (94178874): large subunit ribosomal protein L11e [K02868]
- GH5_07670 (94182901): large subunit ribosomal protein L11e [K02868]
- GH5_00994 (94176615): large subunit ribosomal protein L12e [K02870]
- GH5_04983 (94180394): large subunit ribosomal protein L12e [K02870]
- GH5_01838 (94177393): large subunit ribosomal protein L13Ae [K02872]
- GH5_06281 (94181600): large subunit ribosomal protein L13Ae [K02872]
- GH5_03816 (94179276): large subunit ribosomal protein L13e [K02873]
- GH5_03817 (94179277): large subunit ribosomal protein L13e [K02873]
- GH5_03545 (94179022): large subunit ribosomal protein L14e [K02875]
- GH5_03549 (94179026): large subunit ribosomal protein L14e [K02875]
- GH5_00963 (94176584): large subunit ribosomal protein L15e [K02877]
- GH5_02937 (94178436): large subunit ribosomal protein L15e [K02877]
- GH5_00831 (94176461): large subunit ribosomal protein L18Ae [K02882]
- GH5_03049 (94178541): large subunit ribosomal protein L18Ae [K02882]
- GH5_00495 (94176136): large subunit ribosomal protein L18e [K02883]
- GH5_07795 (94183022): large subunit ribosomal protein L18e [K02883]
- GH5_05597 (94180961): large subunit ribosomal protein L21 [K02888]
- GH5_02081 (94177628): large subunit ribosomal protein L21e [K02889]
- GH5_06134 (94181468): large subunit ribosomal protein L21e [K02889]
- GH5_04301 (94179743): large subunit ribosomal protein L23 [K02892]
- GH5_08098 (94183312): large subunit ribosomal protein L23Ae [K02893]
- GH5_01180 (94176788): large subunit ribosomal protein L23e [K02894]
- GH5_01181 (94176789): large subunit ribosomal protein L23e [K02894]
- GH5_00118 (94175773): large subunit ribosomal protein L24e [K02896]
- GH5_06653 (94181945): large subunit ribosomal protein L24e [K02896]
- GH5_00938 (94176560): large subunit ribosomal protein L26e [K02898]
- GH5_04967 (94180378): large subunit ribosomal protein L26e [K02898]
- GH5_00822 (94176453): large subunit ribosomal protein L27Ae [K02900]
- GH5_00824 (94176454): large subunit ribosomal protein L27Ae [K02900]
- GH5_01167 (94176780): large subunit ribosomal protein L27Ae [K02900]
- GH5_01169 (94176781): large subunit ribosomal protein L27Ae [K02900]
- GH5_01171 (94176782): large subunit ribosomal protein L27Ae [K02900]
- GH5_01173 (94176783): large subunit ribosomal protein L27Ae [K02900]
- GH5_01175 (94176784): large subunit ribosomal protein L27Ae [K02900]
- GH5_01177 (94176785): large subunit ribosomal protein L27Ae [K02900]
- GH5_01179 (94176787): large subunit ribosomal protein L27Ae [K02900]
- GH5_03246 (94178735): large subunit ribosomal protein L27e [K02901]
- GH5_03248 (94178737): large subunit ribosomal protein L27e [K02901]
- GH5_06674 (94181966): large subunit ribosomal protein L28e [K02903]
- GH5_06676 (94181968): large subunit ribosomal protein L28e [K02903]
- GH5_00373 (94176019): large subunit ribosomal protein L29e [K02905]
- GH5_00374 (94176020): large subunit ribosomal protein L29e [K02905]
- GH5_00793 (94176429): large subunit ribosomal protein L30e [K02908]
- GH5_01116 (94176731): large subunit ribosomal protein L31e [K02910]
- GH5_01117 (94176732): large subunit ribosomal protein L31e [K02910]
- GH5_00978 (94176599): large subunit ribosomal protein L32e [K02912]
- GH5_05889 (94181241): large subunit ribosomal protein L32e [K02912]
- GH5_00413 (94176058): large subunit ribosomal protein L34e [K02915]
- GH5_07154 (94182416): large subunit ribosomal protein L34e [K02915]
- GH5_01961 (94177511): large subunit ribosomal protein L35Ae [K02917]
- GH5_06875 (94182155): large subunit ribosomal protein L35Ae [K02917]
- GH5_05259 (94180641): large subunit ribosomal protein L35e [K02918]
- GH5_05260 (94180642): large subunit ribosomal protein L35e [K02918]
- GH5_00964 (94176585): large subunit ribosomal protein L36e [K02920]
- GH5_05761 (94181116): large subunit ribosomal protein L36e [K02920]
- GH5_00201 (94175852): large subunit ribosomal protein L37Ae [K02921]
- GH5_05897 (94181247): large subunit ribosomal protein L37Ae [K02921]
- GH5_01311 (94176917): large subunit ribosomal protein L37e [K02922]
- GH5_02408 (94177924): large subunit ribosomal protein L37e [K02922]
- GH5_05247 (94180629): large subunit ribosomal protein L38e [K02923]
- GH5_08204 (94183415): large subunit ribosomal protein L38e [K02923]
- GH5_03808 (94179269): large subunit ribosomal protein L39e [K02924]
- GH5_06209 (94181533): large subunit ribosomal protein L39e [K02924]
- GH5_02006 (94177555): large subunit ribosomal protein L3e [K02925]
- GH5_03296 (94178784): large subunit ribosomal protein L3e [K02925]
- GH5_03297 (94178785): large subunit ribosomal protein L3e [K02925]
- GH5_03298 (94178786): large subunit ribosomal protein L3e [K02925]
- GH5_02548 (94178057): large subunit ribosomal protein L44e [K02929]
- GH5_07909 (94183132): large subunit ribosomal protein L44e [K02929]
- GH5_03684 (94179154): large subunit ribosomal protein L4e [K02930]
- GH5_03685 (94179155): large subunit ribosomal protein L4e [K02930]
- GH5_03688 (94179156): large subunit ribosomal protein L4e [K02930]
- GH5_02249 (94177788): large subunit ribosomal protein L6e [K02934]
- GH5_06373 (94181684): large subunit ribosomal protein L6e [K02934]
- GH5_06487 (94181789): large subunit ribosomal protein L7Ae [K02936]
- GH5_05013 (94180424): large subunit ribosomal protein L7e [K02937]
- GH5_05014 (94180425): large subunit ribosomal protein L7e [K02937]
- GH5_05015 (94180426): large subunit ribosomal protein L7e [K02937]
- GH5_03372 (94178860): large subunit ribosomal protein L8e [K02938]
- GH5_02905 (94178405): large subunit ribosomal protein L9e [K02940]
- GH5_05807 (94181161): large subunit ribosomal protein L9e [K02940]
- GH5_04613 (94180042): large subunit ribosomal protein LP0 [K02941]
- GH5_04614 (94180043): large subunit ribosomal protein LP0 [K02941]
- GH5_08221 (94183430): large subunit ribosomal protein LP1 [K02942]
- GH5_08222 (94183431): large subunit ribosomal protein LP1 [K02942]
- GH5_06386 (94181697): large subunit ribosomal protein LP2 [K02943]
- GH5_06387 (94181698): large subunit ribosomal protein LP2 [K02943]
- GH5_00107 (94175762): small subunit ribosomal protein S10e [K02947]
- GH5_05859 (94181213): small subunit ribosomal protein S11e [K02949]
- GH5_06064 (94181405): small subunit ribosomal protein S11e [K02949]
- GH5_07796 (94183023): small subunit ribosomal protein S12e [K02951]
- GH5_02537 (94178046): small subunit ribosomal protein S13e [K02953]
- GH5_07380 (94182635): small subunit ribosomal protein S13e [K02953]
- GH5_02931 (94178430): small subunit ribosomal protein S14e [K02955]
- GH5_03964 (94179420): small subunit ribosomal protein S14e [K02955]
- GH5_03752 (94179215): small subunit ribosomal protein S15Ae [K02957]
- GH5_06680 (94181972): small subunit ribosomal protein S15Ae [K02957]
- GH5_03426 (94178912): small subunit ribosomal protein S15e [K02958]
- GH5_03429 (94178915): small subunit ribosomal protein S15e [K02958]
- GH5_05086 (94180494): small subunit ribosomal protein S16e [K02960]
- GH5_05087 (94180495): small subunit ribosomal protein S16e [K02960]
- GH5_01186 (94176794): small subunit ribosomal protein S17 [K02961]
- GH5_04150 (94179601): small subunit ribosomal protein S17e [K02962]
- GH5_04151 (94179602): small subunit ribosomal protein S17e [K02962]
- GH5_00102 (94175757): small subunit ribosomal protein S18e [K02964]
- GH5_01997 (94177546): small subunit ribosomal protein S19e [K02966]
- GH5_03857 (94179314): small subunit ribosomal protein S19e [K02966]
- GH5_06639 (94181931): small subunit ribosomal protein S21e [K02971]
- GH5_05808 (94181162): small subunit ribosomal protein S23e [K02973]
- GH5_05809 (94181163): small subunit ribosomal protein S23e [K02973]
- GH5_00312 (94175960): small subunit ribosomal protein S24e [K02974]
- GH5_00313 (94175961): small subunit ribosomal protein S24e [K02974]
- GH5_02889 (94178390): small subunit ribosomal protein S26e [K02976]
- GH5_03915 (94179371): small subunit ribosomal protein S26e [K02976]
- GH5_00069 (94175724): ubiquitin-small subunit ribosomal protein S27Ae [K02977]
- GH5_05650 (94181008): ubiquitin-small subunit ribosomal protein S27Ae [K02977]
- GH5_00414 (94176059): small subunit ribosomal protein S27e [K02978]
- GH5_05168 (94180570): small subunit ribosomal protein S28e [K02979]
- GH5_05169 (94180571): small subunit ribosomal protein S28e [K02979]
- GH5_04140 (94179591): small subunit ribosomal protein S29e [K02980]
- GH5_02992 (94178488): small subunit ribosomal protein S2e [K02981]
- GH5_07346 (94182601): small subunit ribosomal protein S2e [K02981]
- GH5_00811 (94176445): small subunit ribosomal protein S3Ae [K02984]
- GH5_00812 (94176446): small subunit ribosomal protein S3Ae [K02984]
- GH5_06368 (94181679): small subunit ribosomal protein S3e [K02985]
- GH5_07862 (94183087): small subunit ribosomal protein S4e [K02987]
- GH5_06660 (94181952): small subunit ribosomal protein S5e [K02989]
- GH5_06661 (94181953): small subunit ribosomal protein S5e [K02989]
- GH5_00974 (94176595): small subunit ribosomal protein S6e [K02991]
- GH5_05894 (94181245): small subunit ribosomal protein S6e [K02991]
- GH5_08506 (94183705): small subunit ribosomal protein S7e [K02993]
- GH5_08507 (94183706): small subunit ribosomal protein S7e [K02993]
- GH5_04969 (94180380): small subunit ribosomal protein S8e [K02995]
- GH5_04970 (94180381): small subunit ribosomal protein S8e [K02995]
- GH5_00133 (94175788): small subunit ribosomal protein S9e [K02997]
- GH5_06506 (94181807): small subunit ribosomal protein S9e [K02997]
- GH5_00547 (94176187): small subunit ribosomal protein SAe [K02998]
- GH5_00558 (94176198): small subunit ribosomal protein SAe [K02998]
- GH5_04173 (94179622): guanine nucleotide-binding protein subunit beta-2-like 1 protein [K14753]
- GH5_04174 (94179623): guanine nucleotide-binding protein subunit beta-2-like 1 protein [K14753]
- GH5_08285 (94183492): small subunit ribosomal protein S29 [K17408]
- GH5_08045 (94183262): large subunit ribosomal protein L46 [K17427]
- GH5_07646 (94182879): large subunit ribosomal protein L47 [K17428]
- GH5_05003 (94180414): 30S ribosomal protein S31/Thx [K19033]
